Glycine, serine and threonine metabolism in Natronomonas moolapensis (strain DSM 18674 / JCM 14361 / 8.8.11)
Subsystem of Path2Models BMID000000142162, a genome-scale metabolic model of Natronomonas moolapensis (strain DSM 18674 / JCM 14361 / 8.8.11). It holds 21 reactions and 23 genes.
The model assigns no subsystems; reactions are grouped by the KEGG pathway of their KEGG reaction, so a group may be only a fragment of its pathway. Arrows are two-way because the pipeline did not curate directions.

reaction | equation | compartment | EC | gene rule | PMID
3-Phospho-D-glycerate:NAD+ 2-oxidoreductase | H(+) + NADH(2-) + 3-phospho-hydroxypyruvate ⇌ 3-phospho-D-glycerate + NAD(+) | intracellular | 1.1.1.95 | serA [Nmlp_1421] or NMLP_RS05765 [Nmlp_2209] | -
2-Phospho-D-glycerate 2,3-phosphomutase | 3-phospho-D-glycerate ⇌ 2-phospho-D-glycerate | intracellular | 5.4.2.1, 5.4.2.4 | gpmI [Nmlp_2202] or NMLP_RS13140 [Nmlp_3776] | -
L-Homoserine:NAD+ oxidoreductase | H(+) + NADH(2-) + L-aspartate 4-semialdehyde ⇌ L-homoserine zwitterion + NAD(+) | intracellular | 1.1.1.3 | NMLP_RS13420 [Nmlp_3832] | -
ATP:L-homoserine O-phosphotransferase | H(+) + O-phosphonato-L-homoserine(2-) + ADP ⇌ ATP + L-homoserine zwitterion | intracellular | 2.7.1.39 | NMLP_RS10930 [Nmlp_3303] | -
L-homoserine:NADP+ oxidoreductase | H(+) + L-aspartate 4-semialdehyde + NADPH ⇌ L-homoserine zwitterion + NADP(+) | intracellular | 1.1.1.3 | NMLP_RS13420 [Nmlp_3832] | -
L-Aspartate-4-semialdehyde:NADP+ oxidoreductase (phosphorylating) | H(+) + 4-phosphonato-L-aspartic acid(2-) + NADPH ⇌ L-aspartate 4-semialdehyde + NADP(+) + phosphate | intracellular | 1.2.1.11 | asd [Nmlp_3475] | -
D-Glycerate:NADP+ 2-oxidoreductase | H(+) + 3-hydroxypyruvate + NADPH ⇌ D-glycerate + NADP(+) | intracellular | 1.1.1.79, 1.1.1.81, 1.1.1.92 | NMLP_RS03245 [Nmlp_1665] | -
D-Glycerate:NAD+ 2-oxidoreductase | H(+) + NADH(2-) + 3-hydroxypyruvate ⇌ D-glycerate + NAD(+) | intracellular | 1.1.1.26, 1.1.1.29, 1.1.1.79, 1.1.1.81 | NMLP_RS03245 [Nmlp_1665] | -
dihydrolipoylprotein:NAD+ oxidoreductase | H(+) + NADH(2-) + lipoylprotein ⇌ dihydrolipoylprotein + NAD(+) | intracellular | 1.8.1.4 | NMLP_RS03970 [Nmlp_1828] or lpdA [Nmlp_2291] | -
S-aminomethyldihydrolipoylprotein:(6S)-tetrahydrofolate aminomethyltransferase (ammonia-forming) | NH4(+) + dihydrolipoylprotein + (6R)-5,10-methylenetetrahydrofolate ⇌ (6S)-5,6,7,8-tetrahydrofolate + S(8)-aminomethyldihydrolipoylprotein | intracellular | 2.1.2.10 | ygfZ [Nmlp_3564] or glyA [Nmlp_3079] | -
5,10-Methylenetetrahydrofolate:glycine hydroxymethyltransferase | (6R)-5,10-methylenetetrahydrofolate + H2O + glycine ⇌ L-serine + (6S)-5,6,7,8-tetrahydrofolate | intracellular | 2.1.2.1 | glyA [Nmlp_3079] or ygfZ [Nmlp_3564] | -
O-phospho-L-serine phosphohydrolase | H2O + O-phospho-L-serine ⇌ L-serine + phosphate | intracellular | 3.1.3.2, 3.1.3.26, 3.1.3.3, 3.1.3.8 | serB [Nmlp_1420] | -
L-serine ammonia-lyase | NH4(+) + pyruvate ⇌ L-serine | intracellular | 4.2.1.13, 4.3.1.15, 4.3.1.17, 4.3.1.19 | ilvA [Nmlp_1211] | -
CDP-diacylglycerol:L-serine 3-phosphatidyltransferase | H(+) + CMP + 3-sn-phosphatidyl-L-serine ⇌ a CDP-diacylglycerol + L-serine | intracellular | 2.7.8.8 | NMLP_RS04155 [Nmlp_1867] | -
L-serine hydro-lyase [adding 1-C-(indol-3-yl)glycerol 3-phosphate; L-tryptophan and glyceraldehyde-3-phosphate-forming] | H2O + D-glyceraldehyde 3-phosphate + L-tryptophan zwitterion ⇌ L-serine + (1S,2R)-1-C-(indol-3-yl)glycerol 3-phosphate(2-) | intracellular | 4.2.1.20 | trpB [Nmlp_1195] or trpA [Nmlp_1196] or trpB [Nmlp_2823] | -
L-Serine:glyoxylate aminotransferase | L-serine + glyoxylate ⇌ glycine + 3-hydroxypyruvate | intracellular | 2.6.1.45 | glyA [Nmlp_3079] | -
ATP:L-aspartate 4-phosphotransferase | ATP + L-aspartate(1-) ⇌ 4-phosphonato-L-aspartic acid(2-) + ADP | intracellular | 2.7.2.4 | NMLP_RS00180 [Nmlp_1034] | -
L-threonine ammonia-lyase (2-oxobutanoate-forming) | NH4(+) + 2-oxobutanoate ⇌ L-threonine zwitterion | intracellular | 4.3.1.19 | ilvA [Nmlp_1211] | -
O-phospho-L-homoserine phosphate-lyase (adding water;L-threonine-forming) | O-phosphonato-L-homoserine(2-) + H2O ⇌ L-threonine zwitterion + phosphate | intracellular | 4.2.3.1, 4.2.99.2 | thrC [Nmlp_1801] or NMLP_RS09330 [Nmlp_2969] | -
aminoacetone:oxygen oxidoreductase(deaminating) | NH4(+) + hydrogen peroxide + methylglyoxal ⇌ ammonioacetone + H2O + dioxygen | intracellular | 1.4.3.21, 1.4.3.4 | NMLP_RS12270 [Nmlp_3583] | -
Trimethylaminoacetate:L-homosysteine S-methyltransferase | homocysteine zwitterion + betaine ⇌ N,N-dimethylglycine zwitterion + L-methionine zwitterion | intracellular | 2.1.1.5 | NMLP_RS08175 [Nmlp_2726] or NMLP_RS08180 [Nmlp_2727] | -